iCN718 strain model 470.3774: Glycerophospholipid metabolism
Organism: Acinetobacter baumannii strain 470.3774
24 reactions and 30 genes.

1. Glycerophosphodiester phosphodiesterase (Glycerophosphocholine), EC 3.1.4.2, 3.1.4.46
   Sn-Glycero-3-phosphocholine + H2O -> Choline C5H14NO + Glycerol 3-phosphate + H+  (cytosol)
   Genes: ABAYE0604 or ABAYE0826

2. Glycerol-3-phosphate dehydrogenase (NADP), EC 1.1.1.94
   Glycerol 3-phosphate + NADP+ -> Dihydroxyacetone phosphate + H+ + NADPH  (cytosol)
   Genes: ABAYE1223

3. Glycerol-3-phosphate dehydrogenase (menaquinone-8)
   Glycerol 3-phosphate + Menaquinone 8 <-> Dihydroxyacetone phosphate + Menaquinol 8  (cytosol)
   Genes: ABAYE0817

4. Glycerol 3 phosphate dehydrogenase  menaquinone 7
   Glycerol 3-phosphate + Menaquinone 7 C46H64O2 <-> Dihydroxyacetone phosphate + Menaquinol 7 C46H66O2  (cytosol)
   Genes: ABAYE0817

5. Glycerol 3 phosphate dehydrogenase  NAD, EC 1.1.1.8, 1.1.1.94
   Dihydroxyacetone phosphate + H+ + NADH -> Glycerol 3-phosphate + NAD+  (cytosol)
   Genes: ABAYE1223

6. Glycerol-3-phosphate dehydrogenase (ubiquinone-8)
   Glycerol 3-phosphate + Ubiquinone-8 -> Dihydroxyacetone phosphate + Ubiquinol-8  (cytosol)
   Genes: ABAYE0817

7. Phosphatidylglycerol synthase (n-C16:0), EC 2.7.8.5
   CDP-1,2-dihexadecanoylglycerol + Glycerol 3-phosphate <-> CMP C9H12N3O8P + H+ + Phosphatidylglycerophosphate (dihexadecanoyl, n-C16:0)  (cytosol)
   Genes: ABAYE3463

8. Phosphatidylserine syntase (n-C16:0), EC 2.7.8.8
   CDP-1,2-dihexadecanoylglycerol + L-Serine <-> CMP C9H12N3O8P + H+ + Phosphatidylserine (dihexadecanoyl, n-C16:0)  (cytosol)
   Genes: ABAYE0470

9. CLS
   CDP-1,2-dihexadecanoylglycerol + Phosphatidylglycerol (dihexadecanoyl, n-C16:0) <-> Cardiolipin (tetrahexadecanoyl, n-C16:0) + CMP C9H12N3O8P  (cytosol)

10. Phosphatidylserine decarboxylase (n-C16:0), EC 4.1.1.65
   H+ + Phosphatidylserine (dihexadecanoyl, n-C16:0) -> CO2 + Phosphatidylethanolamine (dihexadecanoyl, n-C16:0)  (cytosol)
   Genes: ABAYE0104

11. PEPHL
   Phosphatidylethanolamine (dihexadecanoyl, n-C16:0) <-> 2-Acyl-sn-glycero-3-phosphoethanolamine (n-C16:0) + 0.041 Beta hydroxy dodecanoic acid + 0.015 Decanoic acid + 0.048 Dodecanoic acid + 0.017 Heptadecanoic acid + 0.016 Heptadecenoic acid + 0.281 Hexadecanoic acid + 0.192 Hexadecenoic acid + 0.008 Octadecanoic acid + 0.375 Octadecenoic acid + 0.003 Pentadecanoic acid + 0.003 Tetradecanoic acid  (cytosol)
   Genes: ABAYE1646

12. G3POACTF
   0.041 Beta hydroxy dodecanoic acid + 0.015 Decanoyl acyl carrier protein + 0.048 Dodecanoyl-ACP + Glycerol 3-phosphate + 0.017 Heptadecanoyl-ACP + 0.016 Heptadecenoyl-ACP + 0.281 Hexanoyl acyl carrier protein + 0.192 Hexadecenoyl-ACP + 0.008 Octanoyl acyl carrier protein + 0.375 Octadecenoyl-ACP + 0.003 Pentadecanoyl-ACP + 0.003 Tetradecanoyl-ACP <-> 0.958 Acyl carrier protein + 1-acyl-sn-glycerol 3-phosphate  (cytosol)
   Genes: ABAYE0397

13. AGLPACTF
   1-acyl-sn-glycerol 3-phosphate + 0.041 Beta hydroxy dodecanoic acid + 0.015 Decanoyl acyl carrier protein + 0.048 Dodecanoyl-ACP + 0.017 Heptadecanoyl-ACP + 0.016 Heptadecenoyl-ACP + 0.281 Hexanoyl acyl carrier protein + 0.192 Hexadecenoyl-ACP + 0.008 Octanoyl acyl carrier protein + 0.375 Octadecenoyl-ACP + 0.003 Pentadecanoyl-ACP + 0.003 Tetradecanoyl-ACP <-> 0.958 Acyl carrier protein + 0.958 1,2-dihexadecanoyl-sn-glycerol 3-phosphate  (cytosol)
   Genes: ABAYE0497

14. CDP-diacylglycerol synthetase (n-C16:0), EC 2.7.7.41
   CTP C9H12N3O14P3 + H+ + 1,2-dihexadecanoyl-sn-glycerol 3-phosphate <-> CDP-1,2-dihexadecanoylglycerol + Diphosphate  (cytosol)
   Genes: ABAYE1580

15. PLCE
   Phosphatidylethanolamine (dihexadecanoyl, n-C16:0) <-> 1,2-Diacyl-sn-glycerol (dihexadecanoyl, n-C16:0) + Ethanolamine phosphate  (cytosol)
   Genes: ABAYE1520 or ABAYE3825

16. Diacylglycerol kinase (n-C16:0), EC 2.7.1.107
   1,2-Diacyl-sn-glycerol (dihexadecanoyl, n-C16:0) + ATP C10H12N5O13P3 -> ADP C10H12N5O10P2 + H+ + 1,2-dihexadecanoyl-sn-glycerol 3-phosphate  (cytosol)
   Genes: ABAYE0824

17. PLCC
   Phosphatidylcholine(16:0/16:0) <-> 1,2-Diacyl-sn-glycerol (dihexadecanoyl, n-C16:0) + Choline phosphate  (cytosol)
   Genes: ABAYE1520 or ABAYE3825

18. PLCG
   Phosphatidylglycerol (dihexadecanoyl, n-C16:0) <-> 1,2-Diacyl-sn-glycerol (dihexadecanoyl, n-C16:0) + Glycerol 3-phosphate  (cytosol)
   Genes: ABAYE1520 or ABAYE3825

19. ACTF
   Acetyl-CoA + Glycerol 3-phosphate -> 2-acyl-sn-glycerol 3-phosphate + CoA  (cytosol)
   Genes: ABAYE0497 or ABAYE0625 or ABAYE1513 or ABAYE1675 or ABAYE1715 or ABAYE1811 or ABAYE2153 or ABAYE2367 or ABAYE2457 or ABAYE2483 or ABAYE3572 or ABAYE3588 or ABAYE3697

20. PSPHL
   Phosphatidylserine (dihexadecanoyl, n-C16:0) -> 2-acyl-sn-glycero-3-phosphoserine + 0.041 Beta hydroxy dodecanoic acid + 0.015 Decanoic acid + 0.048 Dodecanoic acid + 0.017 Heptadecanoic acid + 0.016 Heptadecenoic acid + 0.281 Hexadecanoic acid + 0.192 Hexadecenoic acid + 0.008 Octadecanoic acid + 0.375 Octadecenoic acid + 0.003 Pentadecanoic acid + 0.003 Tetradecanoic acid  (cytosol)
   Genes: ABAYE1646

21. Phosphatidylglycerol phosphate phosphatase (n-C16:0), EC 3.1.3.27
   H2O + Phosphatidylglycerophosphate (dihexadecanoyl, n-C16:0) -> Phosphatidylglycerol (dihexadecanoyl, n-C16:0) + Phosphate  (cytosol)
   Genes: ABAYE0749 or ABAYE3269

22. Glycerophosphodiester phosphodiesterase (Glycerophosphoethanolamine), EC 3.1.4.2, 3.1.4.46
   Sn-Glycero-3-phosphoethanolamine + H2O -> Ethanolamine + Glycerol 3-phosphate + H+  (cytosol)
   Genes: ABAYE0604 or ABAYE0826

23. Ethanolamine ammonia-lyase, EC 4.3.1.7
   Ethanolamine -> Acetaldehyde + Ammonium  (cytosol)
   Genes: ABAYE1457 and ABAYE1458

24. PCPHL
   Phosphatidylcholine(16:0/16:0) -> 2-acyl-sn-glycero-3-phosphatidylcholine + 0.041 Beta hydroxy dodecanoic acid + 0.015 Decanoic acid + 0.048 Dodecanoic acid + 0.017 Heptadecanoic acid + 0.016 Heptadecenoic acid + 0.281 Hexadecanoic acid + 0.192 Hexadecenoic acid + 0.008 Octadecanoic acid + 0.375 Octadecenoic acid + 0.003 Pentadecanoic acid + 0.003 Tetradecanoic acid  (cytosol)
   Genes: ABAYE1646